Cardiolipin synthase (CRLS1, UniProt Q9UJA2) (part 72 of 108)

Organism: Homo sapiens

Reactions catalysed:
PG(i-12:0/i-24:0) + CDP-DG(a-25:0/a-17:0) => CL(i-12:0/i-24:0/a-25:0/a-17:0) + Cytidine monophosphate
PG(i-12:0/i-24:0) + CDP-DG(a-25:0/a-25:0) => CL(i-12:0/i-24:0/a-25:0/a-25:0) + Cytidine monophosphate
PG(i-12:0/i-24:0) + CDP-DG(a-25:0/i-12:0) => CL(i-12:0/i-24:0/a-25:0/i-12:0) + Cytidine monophosphate
PG(i-12:0/i-24:0) + CDP-DG(a-25:0/i-13:0) => CL(i-12:0/i-24:0/a-25:0/i-13:0) + Cytidine monophosphate
PG(i-12:0/i-24:0) + CDP-DG(a-25:0/i-14:0) => CL(i-12:0/i-24:0/a-25:0/i-14:0) + Cytidine monophosphate
PG(i-12:0/i-24:0) + CDP-DG(a-25:0/i-15:0) => CL(i-12:0/i-24:0/a-25:0/i-15:0) + Cytidine monophosphate
PG(i-12:0/i-24:0) + CDP-DG(a-25:0/i-16:0) => CL(i-12:0/i-24:0/a-25:0/i-16:0) + Cytidine monophosphate
PG(i-12:0/i-24:0) + CDP-DG(a-25:0/i-17:0) => CL(i-12:0/i-24:0/a-25:0/i-17:0) + Cytidine monophosphate
PG(i-12:0/i-24:0) + CDP-DG(a-25:0/i-18:0) => CL(i-12:0/i-24:0/a-25:0/i-18:0) + Cytidine monophosphate
PG(i-12:0/i-24:0) + CDP-DG(a-25:0/i-19:0) => CL(i-12:0/i-24:0/a-25:0/i-19:0) + Cytidine monophosphate
PG(i-12:0/i-24:0) + CDP-DG(a-25:0/i-20:0) => CL(i-12:0/i-24:0/a-25:0/i-20:0) + Cytidine monophosphate
PG(i-12:0/i-24:0) + CDP-DG(a-25:0/i-21:0) => CL(i-12:0/i-24:0/a-25:0/i-21:0) + Cytidine monophosphate
PG(i-12:0/i-24:0) + CDP-DG(a-25:0/i-22:0) => CL(i-12:0/i-24:0/a-25:0/i-22:0) + Cytidine monophosphate
PG(i-12:0/i-24:0) + CDP-DG(a-25:0/i-24:0) => CL(i-12:0/i-24:0/a-25:0/i-24:0) + Cytidine monophosphate
PG(i-12:0/i-24:0) + CDP-DG(i-12:0/18:2(9Z,11Z)) => CL(i-12:0/i-24:0/i-12:0/18:2(9Z,11Z)) + Cytidine monophosphate
PG(i-12:0/i-24:0) + CDP-DG(i-12:0/a-13:0) => CL(i-12:0/i-24:0/i-12:0/a-13:0) + Cytidine monophosphate
PG(i-12:0/i-24:0) + CDP-DG(i-12:0/a-15:0) => CL(i-12:0/i-24:0/i-12:0/a-15:0) + Cytidine monophosphate
PG(i-12:0/i-24:0) + CDP-DG(i-12:0/a-17:0) => CL(i-12:0/i-24:0/i-12:0/a-17:0) + Cytidine monophosphate
PG(i-12:0/i-24:0) + CDP-DG(i-12:0/a-21:0) => CL(i-12:0/i-24:0/i-12:0/a-21:0) + Cytidine monophosphate
PG(i-12:0/i-24:0) + CDP-DG(i-12:0/a-25:0) => CL(i-12:0/i-24:0/i-12:0/a-25:0) + Cytidine monophosphate
PG(i-12:0/i-24:0) + CDP-DG(i-12:0/i-12:0) => CL(i-12:0/i-24:0/i-12:0/i-12:0) + Cytidine monophosphate
PG(i-12:0/i-24:0) + CDP-DG(i-12:0/i-13:0) => CL(i-12:0/i-24:0/i-12:0/i-13:0) + Cytidine monophosphate
PG(i-12:0/i-24:0) + CDP-DG(i-12:0/i-14:0) => CL(i-12:0/i-24:0/i-12:0/i-14:0) + Cytidine monophosphate
PG(i-12:0/i-24:0) + CDP-DG(i-12:0/i-15:0) => CL(i-12:0/i-24:0/i-12:0/i-15:0) + Cytidine monophosphate
PG(i-12:0/i-24:0) + CDP-DG(i-12:0/i-16:0) => CL(i-12:0/i-24:0/i-12:0/i-16:0) + Cytidine monophosphate
PG(i-12:0/i-24:0) + CDP-DG(i-12:0/i-17:0) => CL(i-12:0/i-24:0/i-12:0/i-17:0) + Cytidine monophosphate
PG(i-12:0/i-24:0) + CDP-DG(i-12:0/i-18:0) => CL(i-12:0/i-24:0/i-12:0/i-18:0) + Cytidine monophosphate
PG(i-12:0/i-24:0) + CDP-DG(i-12:0/i-19:0) => CL(i-12:0/i-24:0/i-12:0/i-19:0) + Cytidine monophosphate
PG(i-12:0/i-24:0) + CDP-DG(i-12:0/i-20:0) => CL(i-12:0/i-24:0/i-12:0/i-20:0) + Cytidine monophosphate
PG(i-12:0/i-24:0) + CDP-DG(i-12:0/i-21:0) => CL(i-12:0/i-24:0/i-12:0/i-21:0) + Cytidine monophosphate
PG(i-12:0/i-24:0) + CDP-DG(i-12:0/i-22:0) => CL(i-12:0/i-24:0/i-12:0/i-22:0) + Cytidine monophosphate
PG(i-12:0/i-24:0) + CDP-DG(i-12:0/i-24:0) => CL(i-12:0/i-24:0/i-12:0/i-24:0) + Cytidine monophosphate
PG(i-12:0/i-24:0) + CDP-DG(i-13:0/18:2(9Z,11Z)) => CL(i-12:0/i-24:0/i-13:0/18:2(9Z,11Z)) + Cytidine monophosphate
PG(i-12:0/i-24:0) + CDP-DG(i-13:0/a-13:0) => CL(i-12:0/i-24:0/i-13:0/a-13:0) + Cytidine monophosphate
PG(i-12:0/i-24:0) + CDP-DG(i-13:0/a-15:0) => CL(i-12:0/i-24:0/i-13:0/a-15:0) + Cytidine monophosphate
PG(i-12:0/i-24:0) + CDP-DG(i-13:0/a-17:0) => CL(i-12:0/i-24:0/i-13:0/a-17:0) + Cytidine monophosphate
PG(i-12:0/i-24:0) + CDP-DG(i-13:0/a-21:0) => CL(i-12:0/i-24:0/i-13:0/a-21:0) + Cytidine monophosphate
PG(i-12:0/i-24:0) + CDP-DG(i-13:0/a-25:0) => CL(i-12:0/i-24:0/i-13:0/a-25:0) + Cytidine monophosphate
PG(i-12:0/i-24:0) + CDP-DG(i-13:0/i-12:0) => CL(i-12:0/i-24:0/i-13:0/i-12:0) + Cytidine monophosphate
PG(i-12:0/i-24:0) + CDP-DG(i-13:0/i-13:0) => CL(i-12:0/i-24:0/i-13:0/i-13:0) + Cytidine monophosphate
PG(i-12:0/i-24:0) + CDP-DG(i-13:0/i-14:0) => CL(i-12:0/i-24:0/i-13:0/i-14:0) + Cytidine monophosphate
PG(i-12:0/i-24:0) + CDP-DG(i-13:0/i-15:0) => CL(i-12:0/i-24:0/i-13:0/i-15:0) + Cytidine monophosphate
PG(i-12:0/i-24:0) + CDP-DG(i-13:0/i-16:0) => CL(i-12:0/i-24:0/i-13:0/i-16:0) + Cytidine monophosphate
PG(i-12:0/i-24:0) + CDP-DG(i-13:0/i-17:0) => CL(i-12:0/i-24:0/i-13:0/i-17:0) + Cytidine monophosphate
PG(i-12:0/i-24:0) + CDP-DG(i-13:0/i-18:0) => CL(i-12:0/i-24:0/i-13:0/i-18:0) + Cytidine monophosphate
PG(i-12:0/i-24:0) + CDP-DG(i-13:0/i-19:0) => CL(i-12:0/i-24:0/i-13:0/i-19:0) + Cytidine monophosphate
PG(i-12:0/i-24:0) + CDP-DG(i-13:0/i-20:0) => CL(i-12:0/i-24:0/i-13:0/i-20:0) + Cytidine monophosphate
PG(i-12:0/i-24:0) + CDP-DG(i-13:0/i-21:0) => CL(i-12:0/i-24:0/i-13:0/i-21:0) + Cytidine monophosphate
PG(i-12:0/i-24:0) + CDP-DG(i-13:0/i-22:0) => CL(i-12:0/i-24:0/i-13:0/i-22:0) + Cytidine monophosphate
PG(i-12:0/i-24:0) + CDP-DG(i-13:0/i-24:0) => CL(i-12:0/i-24:0/i-13:0/i-24:0) + Cytidine monophosphate
PG(i-12:0/i-24:0) + CDP-DG(i-14:0/18:2(9Z,11Z)) => CL(i-12:0/i-24:0/i-14:0/18:2(9Z,11Z)) + Cytidine monophosphate
PG(i-12:0/i-24:0) + CDP-DG(i-14:0/a-13:0) => CL(i-12:0/i-24:0/i-14:0/a-13:0) + Cytidine monophosphate
PG(i-12:0/i-24:0) + CDP-DG(i-14:0/a-15:0) => CL(i-12:0/i-24:0/i-14:0/a-15:0) + Cytidine monophosphate
PG(i-12:0/i-24:0) + CDP-DG(i-14:0/a-17:0) => CL(i-12:0/i-24:0/i-14:0/a-17:0) + Cytidine monophosphate
PG(i-12:0/i-24:0) + CDP-DG(i-14:0/a-21:0) => CL(i-12:0/i-24:0/i-14:0/a-21:0) + Cytidine monophosphate
PG(i-12:0/i-24:0) + CDP-DG(i-14:0/a-25:0) => CL(i-12:0/i-24:0/i-14:0/a-25:0) + Cytidine monophosphate
PG(i-12:0/i-24:0) + CDP-DG(i-14:0/i-12:0) => CL(i-12:0/i-24:0/i-14:0/i-12:0) + Cytidine monophosphate
PG(i-12:0/i-24:0) + CDP-DG(i-14:0/i-13:0) => CL(i-12:0/i-24:0/i-14:0/i-13:0) + Cytidine monophosphate
PG(i-12:0/i-24:0) + CDP-DG(i-14:0/i-14:0) => CL(i-12:0/i-24:0/i-14:0/i-14:0) + Cytidine monophosphate
PG(i-12:0/i-24:0) + CDP-DG(i-14:0/i-15:0) => CL(i-12:0/i-24:0/i-14:0/i-15:0) + Cytidine monophosphate
PG(i-12:0/i-24:0) + CDP-DG(i-14:0/i-16:0) => CL(i-12:0/i-24:0/i-14:0/i-16:0) + Cytidine monophosphate
PG(i-12:0/i-24:0) + CDP-DG(i-14:0/i-17:0) => CL(i-12:0/i-24:0/i-14:0/i-17:0) + Cytidine monophosphate
PG(i-12:0/i-24:0) + CDP-DG(i-14:0/i-18:0) => CL(i-12:0/i-24:0/i-14:0/i-18:0) + Cytidine monophosphate
PG(i-12:0/i-24:0) + CDP-DG(i-14:0/i-19:0) => CL(i-12:0/i-24:0/i-14:0/i-19:0) + Cytidine monophosphate
PG(i-12:0/i-24:0) + CDP-DG(i-14:0/i-20:0) => CL(i-12:0/i-24:0/i-14:0/i-20:0) + Cytidine monophosphate
PG(i-12:0/i-24:0) + CDP-DG(i-14:0/i-21:0) => CL(i-12:0/i-24:0/i-14:0/i-21:0) + Cytidine monophosphate
PG(i-12:0/i-24:0) + CDP-DG(i-14:0/i-22:0) => CL(i-12:0/i-24:0/i-14:0/i-22:0) + Cytidine monophosphate
PG(i-12:0/i-24:0) + CDP-DG(i-14:0/i-24:0) => CL(i-12:0/i-24:0/i-14:0/i-24:0) + Cytidine monophosphate
PG(i-12:0/i-24:0) + CDP-DG(i-15:0/18:2(9Z,11Z)) => CL(i-12:0/i-24:0/i-15:0/18:2(9Z,11Z)) + Cytidine monophosphate
PG(i-12:0/i-24:0) + CDP-DG(i-15:0/a-13:0) => CL(i-12:0/i-24:0/i-15:0/a-13:0) + Cytidine monophosphate
PG(i-12:0/i-24:0) + CDP-DG(i-15:0/a-15:0) => CL(i-12:0/i-24:0/i-15:0/a-15:0) + Cytidine monophosphate
PG(i-12:0/i-24:0) + CDP-DG(i-15:0/a-17:0) => CL(i-12:0/i-24:0/i-15:0/a-17:0) + Cytidine monophosphate
PG(i-12:0/i-24:0) + CDP-DG(i-15:0/a-21:0) => CL(i-12:0/i-24:0/i-15:0/a-21:0) + Cytidine monophosphate
PG(i-12:0/i-24:0) + CDP-DG(i-15:0/a-25:0) => CL(i-12:0/i-24:0/i-15:0/a-25:0) + Cytidine monophosphate
PG(i-12:0/i-24:0) + CDP-DG(i-15:0/i-12:0) => CL(i-12:0/i-24:0/i-15:0/i-12:0) + Cytidine monophosphate
PG(i-12:0/i-24:0) + CDP-DG(i-15:0/i-13:0) => CL(i-12:0/i-24:0/i-15:0/i-13:0) + Cytidine monophosphate
PG(i-12:0/i-24:0) + CDP-DG(i-15:0/i-14:0) => CL(i-12:0/i-24:0/i-15:0/i-14:0) + Cytidine monophosphate
PG(i-12:0/i-24:0) + CDP-DG(i-15:0/i-15:0) => CL(i-12:0/i-24:0/i-15:0/i-15:0) + Cytidine monophosphate
PG(i-12:0/i-24:0) + CDP-DG(i-15:0/i-16:0) => CL(i-12:0/i-24:0/i-15:0/i-16:0) + Cytidine monophosphate
PG(i-12:0/i-24:0) + CDP-DG(i-15:0/i-17:0) => CL(i-12:0/i-24:0/i-15:0/i-17:0) + Cytidine monophosphate
PG(i-12:0/i-24:0) + CDP-DG(i-15:0/i-18:0) => CL(i-12:0/i-24:0/i-15:0/i-18:0) + Cytidine monophosphate
PG(i-12:0/i-24:0) + CDP-DG(i-15:0/i-19:0) => CL(i-12:0/i-24:0/i-15:0/i-19:0) + Cytidine monophosphate
PG(i-12:0/i-24:0) + CDP-DG(i-15:0/i-20:0) => CL(i-12:0/i-24:0/i-15:0/i-20:0) + Cytidine monophosphate
PG(i-12:0/i-24:0) + CDP-DG(i-15:0/i-21:0) => CL(i-12:0/i-24:0/i-15:0/i-21:0) + Cytidine monophosphate
PG(i-12:0/i-24:0) + CDP-DG(i-15:0/i-22:0) => CL(i-12:0/i-24:0/i-15:0/i-22:0) + Cytidine monophosphate
PG(i-12:0/i-24:0) + CDP-DG(i-15:0/i-24:0) => CL(i-12:0/i-24:0/i-15:0/i-24:0) + Cytidine monophosphate
PG(i-12:0/i-24:0) + CDP-DG(i-16:0/18:2(9Z,11Z)) => CL(i-12:0/i-24:0/i-16:0/18:2(9Z,11Z)) + Cytidine monophosphate
PG(i-12:0/i-24:0) + CDP-DG(i-16:0/a-13:0) => CL(i-12:0/i-24:0/i-16:0/a-13:0) + Cytidine monophosphate
PG(i-12:0/i-24:0) + CDP-DG(i-16:0/a-15:0) => CL(i-12:0/i-24:0/i-16:0/a-15:0) + Cytidine monophosphate
PG(i-12:0/i-24:0) + CDP-DG(i-16:0/a-17:0) => CL(i-12:0/i-24:0/i-16:0/a-17:0) + Cytidine monophosphate
PG(i-12:0/i-24:0) + CDP-DG(i-16:0/a-21:0) => CL(i-12:0/i-24:0/i-16:0/a-21:0) + Cytidine monophosphate
PG(i-12:0/i-24:0) + CDP-DG(i-16:0/a-25:0) => CL(i-12:0/i-24:0/i-16:0/a-25:0) + Cytidine monophosphate
PG(i-12:0/i-24:0) + CDP-DG(i-16:0/i-12:0) => CL(i-12:0/i-24:0/i-16:0/i-12:0) + Cytidine monophosphate
PG(i-12:0/i-24:0) + CDP-DG(i-16:0/i-13:0) => CL(i-12:0/i-24:0/i-16:0/i-13:0) + Cytidine monophosphate
PG(i-12:0/i-24:0) + CDP-DG(i-16:0/i-14:0) => CL(i-12:0/i-24:0/i-16:0/i-14:0) + Cytidine monophosphate
PG(i-12:0/i-24:0) + CDP-DG(i-16:0/i-15:0) => CL(i-12:0/i-24:0/i-16:0/i-15:0) + Cytidine monophosphate
PG(i-12:0/i-24:0) + CDP-DG(i-16:0/i-16:0) => CL(i-12:0/i-24:0/i-16:0/i-16:0) + Cytidine monophosphate
PG(i-12:0/i-24:0) + CDP-DG(i-16:0/i-17:0) => CL(i-12:0/i-24:0/i-16:0/i-17:0) + Cytidine monophosphate
PG(i-12:0/i-24:0) + CDP-DG(i-16:0/i-18:0) => CL(i-12:0/i-24:0/i-16:0/i-18:0) + Cytidine monophosphate
PG(i-12:0/i-24:0) + CDP-DG(i-16:0/i-19:0) => CL(i-12:0/i-24:0/i-16:0/i-19:0) + Cytidine monophosphate
PG(i-12:0/i-24:0) + CDP-DG(i-16:0/i-20:0) => CL(i-12:0/i-24:0/i-16:0/i-20:0) + Cytidine monophosphate
PG(i-12:0/i-24:0) + CDP-DG(i-16:0/i-21:0) => CL(i-12:0/i-24:0/i-16:0/i-21:0) + Cytidine monophosphate
PG(i-12:0/i-24:0) + CDP-DG(i-16:0/i-22:0) => CL(i-12:0/i-24:0/i-16:0/i-22:0) + Cytidine monophosphate
PG(i-12:0/i-24:0) + CDP-DG(i-16:0/i-24:0) => CL(i-12:0/i-24:0/i-16:0/i-24:0) + Cytidine monophosphate
PG(i-12:0/i-24:0) + CDP-DG(i-17:0/18:2(9Z,11Z)) => CL(i-12:0/i-24:0/i-17:0/18:2(9Z,11Z)) + Cytidine monophosphate
PG(i-12:0/i-24:0) + CDP-DG(i-17:0/a-13:0) => CL(i-12:0/i-24:0/i-17:0/a-13:0) + Cytidine monophosphate
PG(i-12:0/i-24:0) + CDP-DG(i-17:0/a-15:0) => CL(i-12:0/i-24:0/i-17:0/a-15:0) + Cytidine monophosphate
PG(i-12:0/i-24:0) + CDP-DG(i-17:0/a-17:0) => CL(i-12:0/i-24:0/i-17:0/a-17:0) + Cytidine monophosphate
PG(i-12:0/i-24:0) + CDP-DG(i-17:0/a-21:0) => CL(i-12:0/i-24:0/i-17:0/a-21:0) + Cytidine monophosphate
PG(i-12:0/i-24:0) + CDP-DG(i-17:0/a-25:0) => CL(i-12:0/i-24:0/i-17:0/a-25:0) + Cytidine monophosphate
PG(i-12:0/i-24:0) + CDP-DG(i-17:0/i-12:0) => CL(i-12:0/i-24:0/i-17:0/i-12:0) + Cytidine monophosphate
PG(i-12:0/i-24:0) + CDP-DG(i-17:0/i-13:0) => CL(i-12:0/i-24:0/i-17:0/i-13:0) + Cytidine monophosphate
PG(i-12:0/i-24:0) + CDP-DG(i-17:0/i-14:0) => CL(i-12:0/i-24:0/i-17:0/i-14:0) + Cytidine monophosphate
PG(i-12:0/i-24:0) + CDP-DG(i-17:0/i-15:0) => CL(i-12:0/i-24:0/i-17:0/i-15:0) + Cytidine monophosphate
PG(i-12:0/i-24:0) + CDP-DG(i-17:0/i-16:0) => CL(i-12:0/i-24:0/i-17:0/i-16:0) + Cytidine monophosphate
PG(i-12:0/i-24:0) + CDP-DG(i-17:0/i-17:0) => CL(i-12:0/i-24:0/i-17:0/i-17:0) + Cytidine monophosphate
PG(i-12:0/i-24:0) + CDP-DG(i-17:0/i-18:0) => CL(i-12:0/i-24:0/i-17:0/i-18:0) + Cytidine monophosphate
PG(i-12:0/i-24:0) + CDP-DG(i-17:0/i-19:0) => CL(i-12:0/i-24:0/i-17:0/i-19:0) + Cytidine monophosphate
PG(i-12:0/i-24:0) + CDP-DG(i-17:0/i-20:0) => CL(i-12:0/i-24:0/i-17:0/i-20:0) + Cytidine monophosphate
PG(i-12:0/i-24:0) + CDP-DG(i-17:0/i-21:0) => CL(i-12:0/i-24:0/i-17:0/i-21:0) + Cytidine monophosphate
PG(i-12:0/i-24:0) + CDP-DG(i-17:0/i-22:0) => CL(i-12:0/i-24:0/i-17:0/i-22:0) + Cytidine monophosphate
PG(i-12:0/i-24:0) + CDP-DG(i-17:0/i-24:0) => CL(i-12:0/i-24:0/i-17:0/i-24:0) + Cytidine monophosphate
PG(i-12:0/i-24:0) + CDP-DG(i-18:0/18:2(9Z,11Z)) => CL(i-12:0/i-24:0/i-18:0/18:2(9Z,11Z)) + Cytidine monophosphate
PG(i-12:0/i-24:0) + CDP-DG(i-18:0/a-13:0) => CL(i-12:0/i-24:0/i-18:0/a-13:0) + Cytidine monophosphate
PG(i-12:0/i-24:0) + CDP-DG(i-18:0/a-15:0) => CL(i-12:0/i-24:0/i-18:0/a-15:0) + Cytidine monophosphate
PG(i-12:0/i-24:0) + CDP-DG(i-18:0/a-17:0) => CL(i-12:0/i-24:0/i-18:0/a-17:0) + Cytidine monophosphate
PG(i-12:0/i-24:0) + CDP-DG(i-18:0/a-21:0) => CL(i-12:0/i-24:0/i-18:0/a-21:0) + Cytidine monophosphate
PG(i-12:0/i-24:0) + CDP-DG(i-18:0/a-25:0) => CL(i-12:0/i-24:0/i-18:0/a-25:0) + Cytidine monophosphate
PG(i-12:0/i-24:0) + CDP-DG(i-18:0/i-12:0) => CL(i-12:0/i-24:0/i-18:0/i-12:0) + Cytidine monophosphate
PG(i-12:0/i-24:0) + CDP-DG(i-18:0/i-13:0) => CL(i-12:0/i-24:0/i-18:0/i-13:0) + Cytidine monophosphate
PG(i-12:0/i-24:0) + CDP-DG(i-18:0/i-14:0) => CL(i-12:0/i-24:0/i-18:0/i-14:0) + Cytidine monophosphate
PG(i-12:0/i-24:0) + CDP-DG(i-18:0/i-15:0) => CL(i-12:0/i-24:0/i-18:0/i-15:0) + Cytidine monophosphate
PG(i-12:0/i-24:0) + CDP-DG(i-18:0/i-16:0) => CL(i-12:0/i-24:0/i-18:0/i-16:0) + Cytidine monophosphate
PG(i-12:0/i-24:0) + CDP-DG(i-18:0/i-17:0) => CL(i-12:0/i-24:0/i-18:0/i-17:0) + Cytidine monophosphate
PG(i-12:0/i-24:0) + CDP-DG(i-18:0/i-18:0) => CL(i-12:0/i-24:0/i-18:0/i-18:0) + Cytidine monophosphate
PG(i-12:0/i-24:0) + CDP-DG(i-18:0/i-19:0) => CL(i-12:0/i-24:0/i-18:0/i-19:0) + Cytidine monophosphate
PG(i-12:0/i-24:0) + CDP-DG(i-18:0/i-20:0) => CL(i-12:0/i-24:0/i-18:0/i-20:0) + Cytidine monophosphate
PG(i-12:0/i-24:0) + CDP-DG(i-18:0/i-21:0) => CL(i-12:0/i-24:0/i-18:0/i-21:0) + Cytidine monophosphate
PG(i-12:0/i-24:0) + CDP-DG(i-18:0/i-22:0) => CL(i-12:0/i-24:0/i-18:0/i-22:0) + Cytidine monophosphate
PG(i-12:0/i-24:0) + CDP-DG(i-18:0/i-24:0) => CL(i-12:0/i-24:0/i-18:0/i-24:0) + Cytidine monophosphate
PG(i-12:0/i-24:0) + CDP-DG(i-19:0/18:2(9Z,11Z)) => CL(i-12:0/i-24:0/i-19:0/18:2(9Z,11Z)) + Cytidine monophosphate
PG(i-12:0/i-24:0) + CDP-DG(i-19:0/a-13:0) => CL(i-12:0/i-24:0/i-19:0/a-13:0) + Cytidine monophosphate
PG(i-12:0/i-24:0) + CDP-DG(i-19:0/a-15:0) => CL(i-12:0/i-24:0/i-19:0/a-15:0) + Cytidine monophosphate
PG(i-12:0/i-24:0) + CDP-DG(i-19:0/a-17:0) => CL(i-12:0/i-24:0/i-19:0/a-17:0) + Cytidine monophosphate
PG(i-12:0/i-24:0) + CDP-DG(i-19:0/a-21:0) => CL(i-12:0/i-24:0/i-19:0/a-21:0) + Cytidine monophosphate
PG(i-12:0/i-24:0) + CDP-DG(i-19:0/a-25:0) => CL(i-12:0/i-24:0/i-19:0/a-25:0) + Cytidine monophosphate
PG(i-12:0/i-24:0) + CDP-DG(i-19:0/i-12:0) => CL(i-12:0/i-24:0/i-19:0/i-12:0) + Cytidine monophosphate
PG(i-12:0/i-24:0) + CDP-DG(i-19:0/i-13:0) => CL(i-12:0/i-24:0/i-19:0/i-13:0) + Cytidine monophosphate
PG(i-12:0/i-24:0) + CDP-DG(i-19:0/i-14:0) => CL(i-12:0/i-24:0/i-19:0/i-14:0) + Cytidine monophosphate
PG(i-12:0/i-24:0) + CDP-DG(i-19:0/i-15:0) => CL(i-12:0/i-24:0/i-19:0/i-15:0) + Cytidine monophosphate
PG(i-12:0/i-24:0) + CDP-DG(i-19:0/i-16:0) => CL(i-12:0/i-24:0/i-19:0/i-16:0) + Cytidine monophosphate
PG(i-12:0/i-24:0) + CDP-DG(i-19:0/i-17:0) => CL(i-12:0/i-24:0/i-19:0/i-17:0) + Cytidine monophosphate
PG(i-12:0/i-24:0) + CDP-DG(i-19:0/i-18:0) => CL(i-12:0/i-24:0/i-19:0/i-18:0) + Cytidine monophosphate
PG(i-12:0/i-24:0) + CDP-DG(i-19:0/i-19:0) => CL(i-12:0/i-24:0/i-19:0/i-19:0) + Cytidine monophosphate
PG(i-12:0/i-24:0) + CDP-DG(i-19:0/i-20:0) => CL(i-12:0/i-24:0/i-19:0/i-20:0) + Cytidine monophosphate
PG(i-12:0/i-24:0) + CDP-DG(i-19:0/i-21:0) => CL(i-12:0/i-24:0/i-19:0/i-21:0) + Cytidine monophosphate
PG(i-12:0/i-24:0) + CDP-DG(i-19:0/i-22:0) => CL(i-12:0/i-24:0/i-19:0/i-22:0) + Cytidine monophosphate
PG(i-12:0/i-24:0) + CDP-DG(i-19:0/i-24:0) => CL(i-12:0/i-24:0/i-19:0/i-24:0) + Cytidine monophosphate
PG(i-12:0/i-24:0) + CDP-DG(i-20:0/18:2(9Z,11Z)) => CL(i-12:0/i-24:0/i-20:0/18:2(9Z,11Z)) + Cytidine monophosphate
PG(i-12:0/i-24:0) + CDP-DG(i-20:0/a-13:0) => CL(i-12:0/i-24:0/i-20:0/a-13:0) + Cytidine monophosphate
PG(i-12:0/i-24:0) + CDP-DG(i-20:0/a-15:0) => CL(i-12:0/i-24:0/i-20:0/a-15:0) + Cytidine monophosphate
PG(i-12:0/i-24:0) + CDP-DG(i-20:0/a-17:0) => CL(i-12:0/i-24:0/i-20:0/a-17:0) + Cytidine monophosphate
PG(i-12:0/i-24:0) + CDP-DG(i-20:0/a-21:0) => CL(i-12:0/i-24:0/i-20:0/a-21:0) + Cytidine monophosphate
PG(i-12:0/i-24:0) + CDP-DG(i-20:0/a-25:0) => CL(i-12:0/i-24:0/i-20:0/a-25:0) + Cytidine monophosphate
PG(i-12:0/i-24:0) + CDP-DG(i-20:0/i-12:0) => CL(i-12:0/i-24:0/i-20:0/i-12:0) + Cytidine monophosphate
PG(i-12:0/i-24:0) + CDP-DG(i-20:0/i-13:0) => CL(i-12:0/i-24:0/i-20:0/i-13:0) + Cytidine monophosphate
PG(i-12:0/i-24:0) + CDP-DG(i-20:0/i-14:0) => CL(i-12:0/i-24:0/i-20:0/i-14:0) + Cytidine monophosphate
PG(i-12:0/i-24:0) + CDP-DG(i-20:0/i-15:0) => CL(i-12:0/i-24:0/i-20:0/i-15:0) + Cytidine monophosphate
PG(i-12:0/i-24:0) + CDP-DG(i-20:0/i-16:0) => CL(i-12:0/i-24:0/i-20:0/i-16:0) + Cytidine monophosphate
PG(i-12:0/i-24:0) + CDP-DG(i-20:0/i-17:0) => CL(i-12:0/i-24:0/i-20:0/i-17:0) + Cytidine monophosphate
PG(i-12:0/i-24:0) + CDP-DG(i-20:0/i-18:0) => CL(i-12:0/i-24:0/i-20:0/i-18:0) + Cytidine monophosphate
PG(i-12:0/i-24:0) + CDP-DG(i-20:0/i-19:0) => CL(i-12:0/i-24:0/i-20:0/i-19:0) + Cytidine monophosphate
PG(i-12:0/i-24:0) + CDP-DG(i-20:0/i-20:0) => CL(i-12:0/i-24:0/i-20:0/i-20:0) + Cytidine monophosphate
PG(i-12:0/i-24:0) + CDP-DG(i-20:0/i-21:0) => CL(i-12:0/i-24:0/i-20:0/i-21:0) + Cytidine monophosphate
PG(i-12:0/i-24:0) + CDP-DG(i-20:0/i-22:0) => CL(i-12:0/i-24:0/i-20:0/i-22:0) + Cytidine monophosphate
PG(i-12:0/i-24:0) + CDP-DG(i-20:0/i-24:0) => CL(i-12:0/i-24:0/i-20:0/i-24:0) + Cytidine monophosphate
PG(i-12:0/i-24:0) + CDP-DG(i-21:0/18:2(9Z,11Z)) => CL(i-12:0/i-24:0/i-21:0/18:2(9Z,11Z)) + Cytidine monophosphate
PG(i-12:0/i-24:0) + CDP-DG(i-21:0/a-13:0) => CL(i-12:0/i-24:0/i-21:0/a-13:0) + Cytidine monophosphate
PG(i-12:0/i-24:0) + CDP-DG(i-21:0/a-15:0) => CL(i-12:0/i-24:0/i-21:0/a-15:0) + Cytidine monophosphate
PG(i-12:0/i-24:0) + CDP-DG(i-21:0/a-17:0) => CL(i-12:0/i-24:0/i-21:0/a-17:0) + Cytidine monophosphate
PG(i-12:0/i-24:0) + CDP-DG(i-21:0/a-21:0) => CL(i-12:0/i-24:0/i-21:0/a-21:0) + Cytidine monophosphate
PG(i-12:0/i-24:0) + CDP-DG(i-21:0/a-25:0) => CL(i-12:0/i-24:0/i-21:0/a-25:0) + Cytidine monophosphate
PG(i-12:0/i-24:0) + CDP-DG(i-21:0/i-12:0) => CL(i-12:0/i-24:0/i-21:0/i-12:0) + Cytidine monophosphate
PG(i-12:0/i-24:0) + CDP-DG(i-21:0/i-13:0) => CL(i-12:0/i-24:0/i-21:0/i-13:0) + Cytidine monophosphate
PG(i-12:0/i-24:0) + CDP-DG(i-21:0/i-14:0) => CL(i-12:0/i-24:0/i-21:0/i-14:0) + Cytidine monophosphate
PG(i-12:0/i-24:0) + CDP-DG(i-21:0/i-15:0) => CL(i-12:0/i-24:0/i-21:0/i-15:0) + Cytidine monophosphate
PG(i-12:0/i-24:0) + CDP-DG(i-21:0/i-16:0) => CL(i-12:0/i-24:0/i-21:0/i-16:0) + Cytidine monophosphate
PG(i-12:0/i-24:0) + CDP-DG(i-21:0/i-17:0) => CL(i-12:0/i-24:0/i-21:0/i-17:0) + Cytidine monophosphate
PG(i-12:0/i-24:0) + CDP-DG(i-21:0/i-18:0) => CL(i-12:0/i-24:0/i-21:0/i-18:0) + Cytidine monophosphate
PG(i-12:0/i-24:0) + CDP-DG(i-21:0/i-19:0) => CL(i-12:0/i-24:0/i-21:0/i-19:0) + Cytidine monophosphate
PG(i-12:0/i-24:0) + CDP-DG(i-21:0/i-20:0) => CL(i-12:0/i-24:0/i-21:0/i-20:0) + Cytidine monophosphate
PG(i-12:0/i-24:0) + CDP-DG(i-21:0/i-21:0) => CL(i-12:0/i-24:0/i-21:0/i-21:0) + Cytidine monophosphate
PG(i-12:0/i-24:0) + CDP-DG(i-21:0/i-22:0) => CL(i-12:0/i-24:0/i-21:0/i-22:0) + Cytidine monophosphate
PG(i-12:0/i-24:0) + CDP-DG(i-21:0/i-24:0) => CL(i-12:0/i-24:0/i-21:0/i-24:0) + Cytidine monophosphate
PG(i-12:0/i-24:0) + CDP-DG(i-22:0/18:2(9Z,11Z)) => CL(i-12:0/i-24:0/i-22:0/18:2(9Z,11Z)) + Cytidine monophosphate
PG(i-12:0/i-24:0) + CDP-DG(i-22:0/a-13:0) => CL(i-12:0/i-24:0/i-22:0/a-13:0) + Cytidine monophosphate
PG(i-12:0/i-24:0) + CDP-DG(i-22:0/a-15:0) => CL(i-12:0/i-24:0/i-22:0/a-15:0) + Cytidine monophosphate
PG(i-12:0/i-24:0) + CDP-DG(i-22:0/a-17:0) => CL(i-12:0/i-24:0/i-22:0/a-17:0) + Cytidine monophosphate
PG(i-12:0/i-24:0) + CDP-DG(i-22:0/a-21:0) => CL(i-12:0/i-24:0/i-22:0/a-21:0) + Cytidine monophosphate
PG(i-12:0/i-24:0) + CDP-DG(i-22:0/a-25:0) => CL(i-12:0/i-24:0/i-22:0/a-25:0) + Cytidine monophosphate
PG(i-12:0/i-24:0) + CDP-DG(i-22:0/i-12:0) => CL(i-12:0/i-24:0/i-22:0/i-12:0) + Cytidine monophosphate
PG(i-12:0/i-24:0) + CDP-DG(i-22:0/i-13:0) => CL(i-12:0/i-24:0/i-22:0/i-13:0) + Cytidine monophosphate
PG(i-12:0/i-24:0) + CDP-DG(i-22:0/i-14:0) => CL(i-12:0/i-24:0/i-22:0/i-14:0) + Cytidine monophosphate
PG(i-12:0/i-24:0) + CDP-DG(i-22:0/i-15:0) => CL(i-12:0/i-24:0/i-22:0/i-15:0) + Cytidine monophosphate
PG(i-12:0/i-24:0) + CDP-DG(i-22:0/i-16:0) => CL(i-12:0/i-24:0/i-22:0/i-16:0) + Cytidine monophosphate
PG(i-12:0/i-24:0) + CDP-DG(i-22:0/i-17:0) => CL(i-12:0/i-24:0/i-22:0/i-17:0) + Cytidine monophosphate
PG(i-12:0/i-24:0) + CDP-DG(i-22:0/i-18:0) => CL(i-12:0/i-24:0/i-22:0/i-18:0) + Cytidine monophosphate
PG(i-12:0/i-24:0) + CDP-DG(i-22:0/i-19:0) => CL(i-12:0/i-24:0/i-22:0/i-19:0) + Cytidine monophosphate
PG(i-12:0/i-24:0) + CDP-DG(i-22:0/i-20:0) => CL(i-12:0/i-24:0/i-22:0/i-20:0) + Cytidine monophosphate
PG(i-12:0/i-24:0) + CDP-DG(i-22:0/i-21:0) => CL(i-12:0/i-24:0/i-22:0/i-21:0) + Cytidine monophosphate
PG(i-12:0/i-24:0) + CDP-DG(i-22:0/i-22:0) => CL(i-12:0/i-24:0/i-22:0/i-22:0) + Cytidine monophosphate
PG(i-12:0/i-24:0) + CDP-DG(i-22:0/i-24:0) => CL(i-12:0/i-24:0/i-22:0/i-24:0) + Cytidine monophosphate
PG(i-12:0/i-24:0) + CDP-DG(i-24:0/18:2(9Z,11Z)) => CL(i-12:0/i-24:0/i-24:0/18:2(9Z,11Z)) + Cytidine monophosphate
PG(i-12:0/i-24:0) + CDP-DG(i-24:0/a-13:0) => CL(i-12:0/i-24:0/i-24:0/a-13:0) + Cytidine monophosphate
PG(i-12:0/i-24:0) + CDP-DG(i-24:0/a-15:0) => CL(i-12:0/i-24:0/i-24:0/a-15:0) + Cytidine monophosphate
PG(i-12:0/i-24:0) + CDP-DG(i-24:0/a-17:0) => CL(i-12:0/i-24:0/i-24:0/a-17:0) + Cytidine monophosphate
PG(i-12:0/i-24:0) + CDP-DG(i-24:0/a-21:0) => CL(i-12:0/i-24:0/i-24:0/a-21:0) + Cytidine monophosphate
PG(i-12:0/i-24:0) + CDP-DG(i-24:0/a-25:0) => CL(i-12:0/i-24:0/i-24:0/a-25:0) + Cytidine monophosphate
PG(i-12:0/i-24:0) + CDP-DG(i-24:0/i-12:0) => CL(i-12:0/i-24:0/i-24:0/i-12:0) + Cytidine monophosphate
PG(i-12:0/i-24:0) + CDP-DG(i-24:0/i-13:0) => CL(i-12:0/i-24:0/i-24:0/i-13:0) + Cytidine monophosphate
PG(i-12:0/i-24:0) + CDP-DG(i-24:0/i-14:0) => CL(i-12:0/i-24:0/i-24:0/i-14:0) + Cytidine monophosphate
PG(i-12:0/i-24:0) + CDP-DG(i-24:0/i-15:0) => CL(i-12:0/i-24:0/i-24:0/i-15:0) + Cytidine monophosphate
PG(i-12:0/i-24:0) + CDP-DG(i-24:0/i-16:0) => CL(i-12:0/i-24:0/i-24:0/i-16:0) + Cytidine monophosphate
PG(i-12:0/i-24:0) + CDP-DG(i-24:0/i-17:0) => CL(i-12:0/i-24:0/i-24:0/i-17:0) + Cytidine monophosphate
PG(i-12:0/i-24:0) + CDP-DG(i-24:0/i-18:0) => CL(i-12:0/i-24:0/i-24:0/i-18:0) + Cytidine monophosphate
PG(i-12:0/i-24:0) + CDP-DG(i-24:0/i-19:0) => CL(i-12:0/i-24:0/i-24:0/i-19:0) + Cytidine monophosphate
PG(i-12:0/i-24:0) + CDP-DG(i-24:0/i-20:0) => CL(i-12:0/i-24:0/i-24:0/i-20:0) + Cytidine monophosphate
PG(i-12:0/i-24:0) + CDP-DG(i-24:0/i-21:0) => CL(i-12:0/i-24:0/i-24:0/i-21:0) + Cytidine monophosphate
PG(i-12:0/i-24:0) + CDP-DG(i-24:0/i-22:0) => CL(i-12:0/i-24:0/i-24:0/i-22:0) + Cytidine monophosphate
PG(i-12:0/i-24:0) + CDP-DG(i-24:0/i-24:0) => CL(i-12:0/i-24:0/i-24:0/i-24:0) + Cytidine monophosphate
PG(i-13:0/18:2(9Z,11Z)) + CDP-DG(18:2(9Z,11Z)/18:2(9Z,11Z)) => CL(i-13:0/18:2(9Z,11Z)/18:2(9Z,11Z)/18:2(9Z,11Z)) + Cytidine monophosphate
PG(i-13:0/18:2(9Z,11Z)) + CDP-DG(18:2(9Z,11Z)/a-13:0) => CL(i-13:0/18:2(9Z,11Z)/18:2(9Z,11Z)/a-13:0) + Cytidine monophosphate
PG(i-13:0/18:2(9Z,11Z)) + CDP-DG(18:2(9Z,11Z)/a-15:0) => CL(i-13:0/18:2(9Z,11Z)/18:2(9Z,11Z)/a-15:0) + Cytidine monophosphate
PG(i-13:0/18:2(9Z,11Z)) + CDP-DG(18:2(9Z,11Z)/a-17:0) => CL(i-13:0/18:2(9Z,11Z)/18:2(9Z,11Z)/a-17:0) + Cytidine monophosphate
PG(i-13:0/18:2(9Z,11Z)) + CDP-DG(18:2(9Z,11Z)/a-21:0) => CL(i-13:0/18:2(9Z,11Z)/18:2(9Z,11Z)/a-21:0) + Cytidine monophosphate